Pyrimidine synthesis in Helicobacter pylori GAM121Aii
Subsystem of AGORA2 Helicobacter pylori GAM121Aii, a genome-scale metabolic model of Helicobacter pylori GAM121Aii, version 2.01. It holds 10 reactions and 11 genes.
Reactions are grouped by the subsystem they have in other AGORA2 strains.

- 2 ATP + L-glutamine + H2O + Bicarbonate -> 2 ADP + Carbamoyl phosphate + L-glutamate + 2 H+ + phosphate in the cytoplasm. Carbamoyl-Phosphate Synthase (Glutamine-Hydrolysing) (EC 6.3.5.5), encoded by 1159030.3.1325_1.peg or 1159030.3.724_4.peg.
- L-aspartate + Carbamoyl phosphate -> N-Carbamoyl-L-aspartate + H+ + phosphate in the cytoplasm. aspartate carbamoyltransferase (EC 2.1.3.2), encoded by 1159030.3.862_5.peg.
- (S)-dihydroorotate + H2O <-> N-Carbamoyl-L-aspartate + H+ in the cytoplasm. Dihydroorotase (EC 3.5.2.3), encoded by 1159030.3.1512_6.peg.
- ATP + L-glutamine + H2O + UTP -> ADP + CTP + L-glutamate + 2 H+ + phosphate in the cytoplasm. CTP Synthase (Glutamine) (EC 6.3.4.2), encoded by 1159030.3.881_19.peg.
- (S)-dihydroorotate + Ubiquinone-8 -> Orotate + Ubiquinol-8 in the cytoplasm. dihydoorotic acid dehydrogenase (quinone8) (EC 1.3.5.2), encoded by 1159030.3.788_7.peg.
- Orotate + 5-Phospho-alpha-D-ribose 1-diphosphate -> Orotidine 5-phosphate + Diphosphate in the cytoplasm. Orotidine-5-phosphate pyrophosphate phosphoribosyltransferase (EC 2.4.2.10), encoded by 1159030.3.702_13.peg.
- H+ + Orotidine 5-phosphate -> CO2 + UMP in the cytoplasm. Orotidine-5-Phosphate Decarboxylase (EC 4.1.1.23), encoded by 1159030.3.1154_14.peg.
- (S)-dihydroorotate + Menaquinone 8 -> Menaquinol 8 + Orotate in the cytoplasm. dihydroorotic acid (menaquinone-8) (EC 1.3.5.2), encoded by 1159030.3.788_7.peg.
- ATP + Uridine -> ADP + H+ + UMP in the cytoplasm. Uridine Kinase (ATP:Uridine) (EC 2.7.1.213, 2.7.1.48), no gene assigned.
- alpha-D-Ribose 5-phosphate + uracil <-> H2O + Pseudouridine 5-phosphate in the cytoplasm. yUMP synthetase (EC 4.2.1.70), encoded by (unknown gene and HMPREF1402_RS08315) or (HMPREF1402_RS09440 and unknown gene and HMPREF1402_RS07390 and unknown genes.